One subsystem of EMBL GEMs Parabacteroides goldsteinii DSM 19448 WAL 12034, a genome-scale metabolic model of Parabacteroides goldsteinii DSM 19448 WAL 12034: 27 reactions and 14 genes.
The model file names no subsystems; reactions are grouped by the subsystem or pathway that their identifiers have in BiGG, VMH, KEGG or MetaCyc, so a group may be only a fragment of its pathway.

1. D-alanine-D-alanine dipeptidase, EC 3.4.13.22
   D-Alanyl-D-alanine + H2O -> 2 D-Alanine  (cytosol)
   Genes: WP_007654944.1

2. L-alanyl-gamma-L-glutamate peptidase, EC 3.4.13.18
   L-alanine-L-glutamate + H2O -> L-Alanine + L-Glutamate  (cytosol)
   Genes: WP_046146103.1

3. Murein D,D-endopeptidase (murein5px4p) (periplasm)
   H2O + Two disacharide linked murein units, pentapeptide crosslinked tetrapeptide (A2pm->D-ala) (middle of chain) -> Two linked disacharide pentapeptide and tetrapeptide murein units (uncrosslinked, middle of chain)  (periplasm)
   Genes: WP_046146176.1

4. Murein D,D-endopeptidase (murein4px4px4p) (periplasm)
   H2O + Three disacharide linked murein units (tetrapeptide crosslinked tetrapeptide (A2pm->D-ala) & tetrapeptide corsslinked tetrapeptide (A2pm->D-ala)) (middle of chain) -> Three disacharide linked murein units (tetrapeptide crosslinked tetrapeptide (A2pm->D-ala), one uncrosslinked tetrapaptide) (middle of chain)  (periplasm)
   Genes: WP_046146176.1

5. Murein lytic transglycosylase (murein4px4p4p) (periplasm)
   Three disacharide linked murein units (tetrapeptide crosslinked tetrapeptide (A2pm->D-ala), one uncrosslinked tetrapaptide) (middle of chain) -> N-Acetyl-D-glucosamine(anhydrous)N-Acetylmuramyl-tetrapeptide + Two disacharide linked murein units, tetrapeptide corsslinked tetrapeptide (A2pm->D-ala) (middle of chain)  (periplasm)
   Genes: K6V26_RS09765 or WP_009859840.1

6. N-Acetyl-D-glucosamine(anhydrous)N-Acetylmuramyl-tetrapeptide amidase (periplasm)
   N-Acetyl-D-glucosamine(anhydrous)N-Acetylmuramyl-tetrapeptide + H2O -> L-alanine-D-glutamate-meso-2,6-diaminoheptanedioate-D-alanine + N-Acetyl-D-glucosamine(anhydrous)N-Acetylmuramic acid  (periplasm)
   Genes: WP_046147933.1

7. GlcNAc-anhMurNAc transport in via proton symport (periplasm)
   N-Acetyl-D-glucosamine(anhydrous)N-Acetylmuramic acid [periplasm] + H+ [periplasm] -> N-Acetyl-D-glucosamine(anhydrous)N-Acetylmuramic acid [cytosol] + H+ [cytosol]
   Genes: K6V26_RS28170

8. N-Acetyl-D-glucosamine(anhydrous)N-Acetylmuramyl beta -1,4-N-acetylglucosaminidase
   N-Acetyl-D-glucosamine(anhydrous)N-Acetylmuramic acid + H2O -> N-Acetyl-D-glucosamine + 1,6-anhydrous-N-Acetylmuramate  (cytosol)
   Genes: WP_046146319.1

9. N-acetylglucosamine kinase, EC 2.7.1.59
   N-Acetyl-D-glucosamine + ATP -> N-Acetyl-D-glucosamine 6-phosphate + ADP + H+  (cytosol)

10. 1,6-anhydrous-N-Acetylmuramate kinase
   1,6-anhydrous-N-Acetylmuramate + ATP + H2O -> N-acetylmuramate 6-phosphate + ADP + H+  (cytosol)

11. GlcNAc-anhMurNAc tetrapeptide transport in via proton symport (periplasm)
   N-Acetyl-D-glucosamine(anhydrous)N-Acetylmuramyl-tetrapeptide [periplasm] + H+ [periplasm] -> N-Acetyl-D-glucosamine(anhydrous)N-Acetylmuramyl-tetrapeptide [cytosol] + H+ [cytosol]
   Genes: K6V26_RS28170

12. N-Acetyl-D-glucosamine(anhydrous)N-Acetylmuramyl-tetrapeptide amidase
   N-Acetyl-D-glucosamine(anhydrous)N-Acetylmuramyl-tetrapeptide + H2O -> L-alanine-D-glutamate-meso-2,6-diaminoheptanedioate-D-alanine + N-Acetyl-D-glucosamine(anhydrous)N-Acetylmuramic acid  (cytosol)
   Genes: WP_046147933.1

13. Tetrapeptide L,D-carboxypeptidase
   L-alanine-D-glutamate-meso-2,6-diaminoheptanedioate-D-alanine + H2O -> L-alanine-D-glutamate-meso-2,6-diaminoheptanedioate + D-Alanine  (cytosol)

14. UDP-N-acetylmuramate:L-alanyl-gamma-D-glutamyl-meso-diaminopimelate ligase
   L-alanine-D-glutamate-meso-2,6-diaminoheptanedioate + ATP + UDP-N-acetylmuramate -> ADP + H+ + Phosphate + UDP-N-acetylmuramoyl-L-alanyl-D-gamma-glutamyl-meso-2,6-diaminopimelate  (cytosol)

15. N-Acetyl-D-glucosamine(anhydrous)N-Acetylmuramyl-tetrapeptide beta -1,4-N-acetylglucosaminidase
   N-Acetyl-D-glucosamine(anhydrous)N-Acetylmuramyl-tetrapeptide + H2O -> N-Acetyl-D-glucosamine + 1,6-anhydrous-N-Acetylmuramyl-tetrapeptide  (cytosol)
   Genes: WP_046146319.1

16. Anhydrous-N-Acetylmuramyl-tetrapeptide amidase
   1,6-anhydrous-N-Acetylmuramyl-tetrapeptide + H2O -> L-alanine-D-glutamate-meso-2,6-diaminoheptanedioate-D-alanine + 1,6-anhydrous-N-Acetylmuramate  (cytosol)
   Genes: WP_046147933.1

17. Murein D,D-endopeptidase (murein4px4p) (periplasm)
   H2O + Two disacharide linked murein units, tetrapeptide corsslinked tetrapeptide (A2pm->D-ala) (middle of chain) -> Two linked disacharide tetrapeptide murein units (uncrosslinked, middle of chain)  (periplasm)
   Genes: WP_046146176.1

18. Murein lytic transglycosylase (murein4p4p) (periplasm)
   Two linked disacharide tetrapeptide murein units (uncrosslinked, middle of chain) -> 2 N-Acetyl-D-glucosamine(anhydrous)N-Acetylmuramyl-tetrapeptide  (periplasm)
   Genes: K6V26_RS09765 or WP_009859840.1

19. Murein L,D-endopeptidase (murein3px3p) (periplasm)
   H2O + Two disacharide linked murein units, tripeptide crosslinked tripeptide (A2pm->A2pm) (middle of chain) -> Two linked disacharide tripeptide murein units (uncrosslinked, middle of chain)  (periplasm)
   Genes: WP_007655755.1 or K6V26_RS02425 or K6V26_RS26090 or K6V26_RS24040 or WP_046146294.1 or WP_087880790.1

20. Murein lytic transglycosylase (murein3p3p) (periplasm)
   Two linked disacharide tripeptide murein units (uncrosslinked, middle of chain) -> 2 N-Acetyl-D-glucosamine(anhydrous)N-Acetylmuramyl-tripeptide  (periplasm)
   Genes: K6V26_RS09765 or WP_009859840.1

21. N-Acetyl-D-glucosamine(anhydrous)N-Acetylmuramyl-tripeptide amidase (periplasm)
   N-Acetyl-D-glucosamine(anhydrous)N-Acetylmuramyl-tripeptide + H2O -> L-alanine-D-glutamate-meso-2,6-diaminoheptanedioate + N-Acetyl-D-glucosamine(anhydrous)N-Acetylmuramic acid  (periplasm)
   Genes: WP_046147933.1

22. GlcNAc-anhMurNAc tripeptide transport in via proton symport (periplasm)
   N-Acetyl-D-glucosamine(anhydrous)N-Acetylmuramyl-tripeptide [periplasm] + H+ [periplasm] -> N-Acetyl-D-glucosamine(anhydrous)N-Acetylmuramyl-tripeptide [cytosol] + H+ [cytosol]
   Genes: K6V26_RS28170

23. N-Acetyl-D-glucosamine(anhydrous)N-Acetylmuramyl-tripeptide amidase
   N-Acetyl-D-glucosamine(anhydrous)N-Acetylmuramyl-tripeptide + H2O -> L-alanine-D-glutamate-meso-2,6-diaminoheptanedioate + N-Acetyl-D-glucosamine(anhydrous)N-Acetylmuramic acid  (cytosol)
   Genes: WP_046147933.1

24. N-Acetyl-D-glucosamine(anhydrous)N-Acetylmuramyl-tripeptide beta -1,4-N-acetylglucosaminidase
   N-Acetyl-D-glucosamine(anhydrous)N-Acetylmuramyl-tripeptide + H2O -> N-Acetyl-D-glucosamine + 1,6-anhydrous-N-Acetylmuramyl-tripeptide  (cytosol)
   Genes: WP_046146319.1

25. Anhydrous-N-Acetylmuramyl-tripeptide amidase
   1,6-anhydrous-N-Acetylmuramyl-tripeptide + H2O -> L-alanine-D-glutamate-meso-2,6-diaminoheptanedioate + 1,6-anhydrous-N-Acetylmuramate  (cytosol)
   Genes: WP_046147933.1

26. Murein L,D-endopeptidase (murein5px3p) (periplasm)
   H2O + Two disacharide linked murein units, pentapeptide corsslinked tripeptide (A2pm->A2pm) (middle of chain) -> Two linked disacharide pentapeptide and tripeptide murein units (uncrosslinked, middle of chain)  (periplasm)
   Genes: WP_007655755.1 or K6V26_RS02425 or K6V26_RS26090 or K6V26_RS24040 or WP_046146294.1 or WP_087880790.1

27. Murein lytic transglycosylase (murein4p3p) (periplasm)
   Two linked disacharide tetrapeptide and tripeptide murein units (uncrosslinked, middle of chain) -> N-Acetyl-D-glucosamine(anhydrous)N-Acetylmuramyl-tripeptide + N-Acetyl-D-glucosamine(anhydrous)N-Acetylmuramyl-tetrapeptide  (periplasm)
   Genes: K6V26_RS09765 or WP_009859840.1

Genes: WP_046147933.1, WP_046146319.1, K6V26_RS28170, WP_007654944.1, WP_046146103.1, WP_046146176.1, WP_007655755.1, K6V26_RS02425, K6V26_RS26090, K6V26_RS24040, WP_046146294.1, WP_087880790.1, K6V26_RS09765, WP_009859840.1

Subsystem: Murein Recycling